iMM904TKs (JBEI/jqmm): Glycine and Serine Metabolism
Organism: Saccharomyces cerevisiae S288C
19 reactions and 17 genes.

1. Alanine glyoxylate aminotransferase (irreversible) (AGTi), EC 2.6.1.44
   L-Alanine + Glyoxylate → Glycine + Pyruvate  (cytoplasm)
   Genes: AGX1 [YFL030W]

2. glycine hydroxymethyltransferase, reversible (GHMT2r), EC 2.1.2.1
   L-Serine + 5,6,7,8-Tetrahydrofolate ⇌ Glycine + H2O + 5,10-Methylenetetrahydrofolate  (cytoplasm)
   Genes: SHM2 [YLR058C]

3. glycine hydroxymethyltransferase, reversible, mitochondrial (GHMT2rm), EC 2.1.2.1
   L-Serine + 5,6,7,8-Tetrahydrofolate ⇌ Glycine + H2O + 5,10-Methylenetetrahydrofolate  (mitochondrion)
   Genes: SHM1 [YBR263W]

4. glycine-cleavage complex (lipoamide), mitochondrial (GCC2am), EC 1.4.4.2
   Glycine + H+ + Lipoamide ⇌ S-aminomethyldihydrolipoamide + CO2  (mitochondrion)
   Genes: GCV1 [YDR019C] and GCV2 [YMR189W] and GCV3 [YAL044C] and LPD1 [YFL018C]

5. glycine-cleavage system (lipoamide) irreversible, mitochondrial (GCC2bim), EC 2.1.2.10
   S-aminomethyldihydrolipoamide + 5,6,7,8-Tetrahydrofolate → Dihydrolipoamide + 5,10-Methylenetetrahydrofolate + Ammonium  (mitochondrion)
   Genes: GCV1 [YDR019C] and GCV2 [YMR189W] and GCV3 [YAL044C] and LPD1 [YFL018C]

6. glycine-cleavage complex (lipoamide), mitochondrial (GCC2cm), EC 1.8.1, 1.8.1.4
   Dihydrolipoamide + NAD+ ⇌ H+ + Lipoamide + NADH  (mitochondrion)
   Genes: GCV1 [YDR019C] and GCV2 [YMR189W] and GCV3 [YAL044C] and LPD1 [YFL018C]

7. glycine-cleavage complex (lipoylprotein), mitochondrial (GCCam), EC 1.4.4.2
   Glycine + H+ + Lipoylprotein ⇌ S-Aminomethyldihydrolipoylprotein + CO2  (mitochondrion)
   Genes: GCV1 [YDR019C] and GCV2 [YMR189W] and GCV3 [YAL044C] and LPD1 [YFL018C]

8. glycine-cleavage complex (lipoylprotein) irreversible, mitochondrial (GCCbim), EC 2.1.2.10
   S-Aminomethyldihydrolipoylprotein + 5,6,7,8-Tetrahydrofolate → Dihydrolipolprotein + 5,10-Methylenetetrahydrofolate + Ammonium  (mitochondrion)
   Genes: GCV1 [YDR019C] and GCV2 [YMR189W] and GCV3 [YAL044C] and LPD1 [YFL018C]

9. glycine-cleavage complex (lipoylprotein), mitochondrial (GCCcm), EC 1.8.1.4
   Dihydrolipolprotein + NAD+ ⇌ H+ + Lipoylprotein + NADH  (mitochondrion)
   Genes: GCV1 [YDR019C] and GCV2 [YMR189W] and GCV3 [YAL044C] and LPD1 [YFL018C]

10. glycine cleavage system, mitochondrial (GLYCLm), EC 1.4.4.2, 1.8.1.4, 2.1.2.10
   Glycine + NAD+ + 5,6,7,8-Tetrahydrofolate → CO2 + 5,10-Methylenetetrahydrofolate + NADH + Ammonium  (mitochondrion)
   Genes: GCV1 [YDR019C] and GCV2 [YMR189W] and GCV3 [YAL044C] and LPD1 [YFL018C]

11. homoserine dehydrogenase (NADH), irreversible (HSDxi), EC 1.1.1.3
   L-Aspartate 4-semialdehyde + H+ + NADH → L-Homoserine + NAD+  (cytoplasm)
   Genes: HOM6 [YJR139C]

12. homoserine kinase (HSK), EC 2.7.1.39
   ATP + L-Homoserine → ADP + H+ + O-Phospho-L-homoserine  (cytoplasm)
   Genes: THR1 [YHR025W]

13. homoserine dehydrogenase (NADP), irreversible (HSDyi)
   L-Aspartate 4-semialdehyde + H+ + NADPH → L-Homoserine + NADP+  (cytoplasm)
   Genes: HOM6 [YJR139C]

14. phosphoglycerate dehydrogenase (PGCD), EC 1.1.1.95
   3-Phospho-D-glycerate + NAD+ → 3-Phosphohydroxypyruvate + H+ + NADH  (cytoplasm)
   Genes: SER3 [YER081W] or SER33 [YIL074C]

15. phosphoserine transaminase (PSERT), EC 2.6.1.52
   3-Phosphohydroxypyruvate + L-Glutamate → 2-Oxoglutarate + O-Phospho-L-serine  (cytoplasm)
   Genes: SER1 [YOR184W]

16. phosphoserine phosphatase (L-serine) (PSP_L), EC 3.1.3.3
   H2O + O-Phospho-L-serine → Phosphate + L-Serine  (cytoplasm)
   Genes: SER2 [YGR208W]

17. cystathionine beta-synthase (CYSTS), EC 4.2.1.22
   L-Homocysteine + L-Serine → L-Cystathionine + H2O  (cytoplasm)
   Genes: CYS4 [YGR155W]

18. L-serine dehydrogenase (LSERDHr), EC 1.1.1.276
   NADP+ + L-Serine ⇌ 2-Aminomalonate semialdehyde + H+ + NADPH  (cytoplasm)
   Genes: ORA1 [YMR226C]

19. L-serine deaminase (SERD_L), EC 4.3.1.15, 4.3.1.17, 4.3.1.19
   L-Serine → Ammonium + Pyruvate  (cytoplasm)
   Genes: CHA1 [YCL064C] or SDL1 [YIL168W]